One subsystem of AGORA2 Escherichia coli P0304816 15, a genome-scale metabolic model of Escherichia coli P0304816 15, version 2.01: 11 reactions and 12 genes.

1. Acetyl Coenzyme A C-Acetyltransferase, EC 2.3.1.9
   2 Acetyl-CoA <-> Acetoacetyl-CoA + CoA  (cytosol)
   Genes: (ECP030481615_RS12555 or ECP030481615_RS20905) or (ECP030481615_RS12555 or ECP030481615_RS15140 or ECP030481615_RS20905)

2. anthranilate synthase, EC 4.1.3.27
   chorismate + L-glutamine -> anthranilate + L-glutamate + H+ + Pyruvate  (cytosol)
   Genes: 1116191.3.1409_1.peg

3. anthranilate phosphoribosyltransferase, EC 2.4.2.18
   anthranilate + 5-Phospho-alpha-D-ribose 1-diphosphate -> Diphosphate + N-(5-Phospho-D-ribosyl)anthranilate  (cytosol)
   Genes: 1116191.3.1408_5.peg

4. phosphoribosylanthranilate isomerase, EC 5.3.1.24
   N-(5-Phospho-D-ribosyl)anthranilate <-> 1-(2-Carboxyphenylamino)-1-deoxy-D-ribulose 5-phosphate  (cytosol)
   Genes: 1116191.3.1407_9_6.peg

5. indole-3-glycerol-phosphate synthase, EC 4.1.1.48
   1-(2-Carboxyphenylamino)-1-deoxy-D-ribulose 5-phosphate + H+ -> C-(3-Indolyl)-glycerol 3-phosphate + CO2 + H2O  (cytosol)
   Genes: 1116191.3.1407_9_6.peg

6. tryptophan synthase (indoleglycerol phosphate), EC 4.2.1.20
   C-(3-Indolyl)-glycerol 3-phosphate + L-serine -> Glyceraldehyde 3-phosphate + H2O + L-tryptophan  (cytosol)
   Genes: 1116191.3.1405_10.peg or 1116191.3.1406_11.peg

7. (1S,2R)-1-C-(indol-3-yl)glycerol 3-phosphate, EC 4.2.1.20
   C-(3-Indolyl)-glycerol 3-phosphate <-> Glyceraldehyde 3-phosphate + Indole  (cytosol)
   Genes: ECP030481615_RS07110 and ECP030481615_RS07105

8. tryptophan synthase (indole), EC 4.2.1.122, 4.2.1.20
   Indole + L-serine -> H2O + L-tryptophan  (cytosol)
   Genes: ECP030481615_RS07110 and ECP030481615_RS07105

9. Tryptophan 2-monooxygenase, EC 1.13.12.3
   O2 + L-tryptophan -> CO2 + H2O + Indole-3-acetamide  (cytosol)

10. Tryptophanase (L-tryptophan) irreversible
   H2O + L-tryptophan -> Indole + Ammonium + Pyruvate  (cytosol)

11. anthranilate synthase 2, EC 4.1.3.27
   chorismate + Ammonium -> anthranilate + H2O + H+ + Pyruvate  (cytosol)
   Genes: ECP030481615_RS07125 and ECP030481615_RS07120

Genes: ECP030481615_RS12555, ECP030481615_RS20905, ECP030481615_RS15140, 1116191.3.1408_5.peg, 1116191.3.1409_1.peg, ECP030481615_RS07125, ECP030481615_RS07120, 1116191.3.1407_9_6.peg, 1116191.3.1405_10.peg, 1116191.3.1406_11.peg, ECP030481615_RS07110, ECP030481615_RS07105

Subsystem: Tryptophan metabolism